One subsystem of LF_bin_14_pep (JianfengLiu1/Biohydrogen_GEMs_iMeta), a genome-scale metabolic model of an organism or community that the file does not name: 7 reactions and 3 genes.
The model file names no subsystems; reactions are grouped by the subsystem or pathway that their identifiers have in BiGG, VMH, KEGG or MetaCyc, so a group may be only a fragment of its pathway.

reaction | equation | compartment | EC | gene rule | PMID
3-hydroxyacyl-CoA dehydratase (3-hydroxyisobutyryl-CoA) (mitochondria) | 2-Methylprop-2-enoyl-CoA + H2O → (S)-3-Hydroxyisobutyryl-CoA | cytosol | 4.2.1.17 | - | -
2 Methylprop 2 enoyl CoA  2 Methylbut 2 enoyl CoA | Trans-2-Methylbut-2-enoyl-CoA + H2O → (S)-3-Hydroxy-2-methylbutyryl-CoA | cytosol | 4.2.1.17 | LF_bin_14_GM000505 | -
3 hydroxyacyl CoA dehydrogenase  2 Methylacetoacetyl CoA | (S)-3-Hydroxy-2-methylbutyryl-CoA + NAD+ ⇌ 2-Methyl-3-acetoacetyl-CoA + H+ + NADH | cytosol | 1.1.1.178, 1.1.1.35 | - | -
2-Methylacetyl-CoA thiolase | 2-Methyl-3-acetoacetyl-CoA + CoA → Acetyl-CoA + Propanoyl-CoA | cytosol | 2.3.1.16, 2.3.1.9 | LF_bin_14_GM000504 | -
2-oxoisovalerate dehydrogenase (acylating; 4-methyl-2-oxopentaoate) | 4-Methyl-2-oxopentanoate + CoA + NAD+ ⇌ CO2 + Isovaleryl-CoA + NADH | cytosol | 1.2.1.25 | LF_bin_14_GM000393 | -
2-oxoisovalerate dehydrogenase (acylating; 3-methyl-2-oxobutanoate) | 3-Methyl-2-oxobutanoate + CoA + NAD+ → CO2 + Isobutyryl-CoA + NADH | cytosol | 1.2.1.25 | LF_bin_14_GM000393 | -
2-oxoisovalerate dehydrogenase (acylating; 3-methyl-2-oxopentanoate) | (S)-3-Methyl-2-oxopentanoate + CoA + NAD+ → 2-Methylbutanoyl-CoA + CO2 + NADH | cytosol | 1.2.1.25 | LF_bin_14_GM000393 | -

Genes: LF_bin_14_GM000505, LF_bin_14_GM000504, LF_bin_14_GM000393

Subsystem: Valine, leucine and isoleucine degradation